# Cardiolipin Biosynthesis CL(18:2(9Z,12Z)/16:0/22:5(7Z,10Z,13Z,16Z,19Z)/22:5(4Z,7Z,10Z,13Z,16Z)) (SMP0094756, PW095777)

Organism: Rattus norvegicus
Category: Metabolic

## Description
Cardiolipin (CL) is an important component of the inner mitochondrial membrane where it constitutes about 20% of the total lipid composition. It is essential for the optimal function of numerous enzymes that are involved in mitochondrial energy metabolism (Wikipedia). Cardiolipin biosynthesis occurs mainly in the mitochondria, but there also exists an alternative synthesis route for CDP-diacylglycerol that takes place in the endoplasmic reticulum. This second route may supplement this pathway. All membrane-localized enzymes are coloured dark green in the image. First, dihydroxyacetone phosphate (or glycerone phosphate) from glycolysis is used by the cytosolic enzyme glycerol-3-phosphate dehydrogenase [NAD(+)] to synthesize sn-glycerol 3-phosphate. Second, the mitochondrial outer membrane enzyme glycerol-3-phosphate acyltransferase esterifies an acyl-group to the sn-1 position of sn-glycerol 3-phosphate to form 1-acyl-sn-glycerol 3-phosphate (lysophosphatidic acid or LPA). Third, the enzyme 1-acyl-sn-glycerol-3-phosphate acyltransferase converts LPA into phosphatidic acid (PA or 1,2-diacyl-sn-glycerol 3-phosphate) by esterifying an acyl-group to the sn-2 position of the glycerol backbone. PA is then transferred to the inner mitochondrial membrane to continue cardiolipin synthesis. Fourth, magnesium-dependent phosphatidate cytidylyltransferase catalyzes the conversion of PA into CDP-diacylglycerol. Fifth, CDP-diacylglycerol--glycerol-3-phosphate 3-phosphatidyltransferase synthesizes phosphatidylglycerophosphate (PGP). Sixth, phosphatidylglycerophosphatase and protein-tyrosine phosphatase dephosphorylates PGP to form phosphatidylglycerol (PG). Last, cardiolipin synthase catalyzes the synthesis of cardiolipin by transferring a phosphatidyl group from a second CDP-diacylglycerol to PG. It requires a divalent metal cation cofactor.

## Reactions and transport
1. NADH + Dihydroxyacetone phosphate + Hydrogen Ion => NAD + Glycerol 3-phosphate; catalysed by Glycerol-3-phosphate dehydrogenase [NAD(+)], cytoplasmic (Gpd1l)
2. Linoleoyl-CoA + Glycerol 3-phosphate => Coenzyme A + LPA(18:2(9Z,12Z)/0:0); catalysed by Glycerol-3-phosphate acyltransferase 2, mitochondrial (Gpat2)
3. Palmityl-CoA + LPA(18:2(9Z,12Z)/0:0) => Coenzyme A + PA(18:2(9Z,12Z)/16:0); catalysed by 1-acylglycerol-3-phosphate O-acyltransferase 1
4. Transport: PA(18:2(9Z,12Z)/16:0) [Mitochondrial Outer Membrane] => PA(18:2(9Z,12Z)/16:0) [Mitochondrial Inner Membrane]
5. Cytidine triphosphate + PA(18:2(9Z,12Z)/16:0) => CDP-DG(18:2(9Z,12Z)/16:0) + Pyrophosphate; catalysed by Phosphatidate cytidylyltransferase (Cds2); EC 2.7.7.41
6. CDP-DG(18:2(9Z,12Z)/16:0) + Glycerol 3-phosphate => Cytidine monophosphate + PGP(18:2(9Z,12Z)/16:0); catalysed by CDP-diacylglycerol--glycerol-3-phosphate 3-phosphatidyltransferase (Pgs1); EC 2.7.8.5
7. Water + PGP(18:2(9Z,12Z)/16:0) => PG(18:2(9Z,12Z)/16:0) + Phosphate; catalysed by Phosphatidylglycerophosphatase and protein-tyrosine phosphatase 1 (Ptpmt1)
8. PG(18:2(9Z,12Z)/16:0) + CDP-DG(22:5(7Z,10Z,13Z,16Z,19Z)/22:5(4Z,7Z,10Z,13Z,16Z)) => Cytidine monophosphate + CL(18:2(9Z,12Z)/16:0/22:5(7Z,10Z,13Z,16Z,19Z)/22:5(4Z,7Z,10Z,13Z,16Z)); catalysed by Cardiolipin synthase (CMP-forming) (Crls1)

## Linked pathways
Glycolysis via Dihydroxyacetone phosphate

## Proteins
Phosphatidate cytidylyltransferase (Cds2, G3V8W2); Phosphatidylglycerophosphatase and protein-tyrosine phosphatase 1 (Ptpmt1, G3V7B6); CDP-diacylglycerol--glycerol-3-phosphate 3-phosphatidyltransferase (Pgs1, D4A5W8); Cardiolipin synthase (CMP-forming) (Crls1, Q5U2V5); Glycerol-3-phosphate dehydrogenase [NAD(+)] (Gpd1l, D3ZAP9); Glycerol-3-phosphate acyltransferase 2, mitochondrial (Gpat2, D3ZI76); 1-acylglycerol-3-phosphate O-acyltransferase 1

## Metabolites
CDP-DG(18:2(9Z,12Z)/16:0); CDP-DG(22:5(7Z,10Z,13Z,16Z,19Z)/22:5(4Z,7Z,10Z,13Z,16Z)); CL(18:2(9Z,12Z)/16:0/22:5(7Z,10Z,13Z,16Z,19Z)/22:5(4Z,7Z,10Z,13Z,16Z)); Coenzyme A; Cytidine monophosphate; Cytidine triphosphate; Dihydroxyacetone phosphate; Glycerol 3-phosphate; Hydrogen Ion; LPA(18:2(9Z,12Z)/0:0); Linoleoyl-CoA; NAD; NADH; PA(18:2(9Z,12Z)/16:0); PG(18:2(9Z,12Z)/16:0); PGP(18:2(9Z,12Z)/16:0); Palmityl-CoA; Phosphate; Pyrophosphate; Water